SRR9220065.asm1 (Gibbons-Lab/2021_microbiome_course_data): Lipid Metabolism
Organism: an organism or community that the file does not name
8 reactions and 7 genes.
The model file names no subsystems; reactions are grouped by the subsystem or pathway that their identifiers have in BiGG, VMH, KEGG or MetaCyc, so a group may be only a fragment of its pathway.

reaction | equation | compartment | EC | gene rule | PMID
ALKP_1: Alkaline phosphatase | Dihydroxyacetone phosphate + H2O → Dihydroxyacetone + Phosphate | cytosol | - | k141_361_113 | -
GLYCK_1: Glycerate kinase | ATP + (R)-Glycerate → 3-Phospho-D-glycerate + ADP + H+ | cytosol | - | k141_252_150 or k141_304_11 | -
GPDDA1_1: Glycerophosphodiester phosphodiesterase (Glycerophosphocholine) | Sn-Glycero-3-phosphocholine + H2O → Choline + Glycerol 3-phosphate + H+ | extracellular space | - | k141_287_72 or k141_733_553 | -
GPDDA2_1: Glycerophosphodiester phosphodiesterase (Glycerophosphoethanolamine) | Glycerophosphoglycerol + H2O → Glycerol 3-phosphate + Glycerol + H+ | extracellular space | - | k141_287_72 or k141_733_553 | -
GPDDA3_1: Glycerophosphodiester phosphodiesterase (Glycerophosphoserine) | Glycerophosphoserine + H2O → Glycerol 3-phosphate + H+ + L-Serine | extracellular space | - | k141_287_72 or k141_733_553 | -
GPDDA4_1: Glycerophosphodiester phosphodiesterase (Glycerophosphoglycerol) | Glycerophosphoglycerol [extracellular space] + H2O [cytosol] → Glycerol 3-phosphate [cytosol] + Glycerol [cytosol] + H+ [cytosol] | several | - | k141_287_72 or k141_733_553 | -
GLYK1: Glycerol kinase (reversible) | ATP + Glycerol → ADP + Glycerol 3-phosphate + H+ | cytosol | - | k141_651_76 | -
NADDPp_1: NAD diphosphatase, peroxisomal | H2O + NAD+ ⇌ AMP + NMN + 2 H+ | cytosol | - | k141_320_173 | -